One subsystem of AGORA2 Staphylococcus aureus subsp aureus MRSA177, a genome-scale metabolic model of Staphylococcus aureus subsp aureus MRSA177, version 2.01: 23 reactions and 14 genes.

1. Carbamoyl-Phosphate Synthase (Glutamine-Hydrolysing), EC 6.3.5.5
   2 ATP + L-glutamine + H2O + Bicarbonate → 2 ADP + Carbamoyl phosphate + L-glutamate + 2 H+ + phosphate  (cytosol)
   Genes: 754026.3.175_4.peg or 754026.3.176_1.peg
   Rhea 18636; KEGG R00575; MetaNetX MNXR96485

2. aspartate carbamoyltransferase, EC 2.1.3.2
   L-aspartate + Carbamoyl phosphate → N-Carbamoyl-L-aspartate + H+ + phosphate  (cytosol)
   Genes: 754026.3.173_5.peg
   Rhea 20016; KEGG R01397; MetaNetX MNXR96080

3. Dihydroorotase, EC 3.5.2.3
   (S)-dihydroorotate + H2O ⇌ N-Carbamoyl-L-aspartate + H+  (cytosol)
   Genes: 754026.3.174_6.peg
   Rhea 24299; KEGG R01993; MetaNetX MNXR97428

4. CTP Synthase (Glutamine), EC 6.3.4.2
   ATP + L-glutamine + H2O + UTP → ADP + CTP + L-glutamate + 2 H+ + phosphate  (cytosol)
   Genes: 754026.3.787_19.peg
   Rhea 26429; KEGG R00573; MetaNetX MNXR96945

5. dihydoorotic acid dehydrogenase (quinone8), EC 1.3.5.2
   (S)-dihydroorotate + Ubiquinone-8 → Orotate + Ubiquinol-8  (cytosol)
   Genes: 754026.3.40_7.peg
   MetaNetX MNXR68704

6. Orotidine-5-phosphate pyrophosphate phosphoribosyltransferase, EC 2.4.2.10
   Orotate + 5-Phospho-alpha-D-ribose 1-diphosphate → Orotidine 5-phosphate + Diphosphate  (cytosol)
   Genes: 754026.3.178_13.peg
   MetaNetX MNXR69599

7. Orotidine-5-Phosphate Decarboxylase, EC 4.1.1.23
   H+ + Orotidine 5-phosphate → CO2 + UMP  (cytosol)
   Genes: 754026.3.177_14.peg
   Rhea 11599; KEGG R00965; MetaNetX MNXR102190

8. dihydroorotic acid (menaquinone-8), EC 1.3.5.2
   (S)-dihydroorotate + Menaquinone 8 → Menaquinol 8 + Orotate  (cytosol)
   Genes: 754026.3.40_7.peg
   MetaNetX MNXR26702

9. Uridine Kinase (ATP:Uridine), EC 2.7.1.213, 2.7.1.48
   ATP + Uridine → ADP + H+ + UMP  (cytosol)
   Genes: HMPREF9529_RS06395
   KEGG R00964; MetaNetX MNXR105162

10. cytidine kinase (dCTP:Cytidine), EC 2.7.1.48
   Cytidine + dCTP → CMP + dCDP + H+  (cytosol)
   Genes: HMPREF9529_RS06395
   MetaNetX MNXR73903

11. cytidine kinase (dUTP:Cytidine), EC 2.7.1.48
   Cytidine + dUTP → CMP + dUDP + H+  (cytosol)
   Genes: HMPREF9529_RS06395
   MetaNetX MNXR73904

12. cytidine kinase (dATP:Cytidine), EC 2.7.1.48
   Cytidine + dATP → CMP + dADP + H+  (cytosol)
   Genes: HMPREF9529_RS06395
   MetaNetX MNXR59265

13. cytidine kinase (dGTP:Cytidine), EC 2.7.1.48
   Cytidine + dGTP → CMP + dGDP + H+  (cytosol)
   Genes: HMPREF9529_RS06395
   MetaNetX MNXR73843

14. cytidine kinase (dTTP:Cytidine), EC 2.7.1.48
   Cytidine + dTTP → CMP + dTDP + H+  (cytosol)
   Genes: HMPREF9529_RS06395
   MetaNetX MNXR73844

15. uridine kinase (GTP:Uridine), EC 2.7.1.48
   GTP + Uridine → GDP + H+ + UMP  (cytosol)
   Genes: HMPREF9529_RS06395
   KEGG R00968; MetaNetX MNXR105163

16. uridine kinase (ITP:Uridine), EC 2.7.1.48
   ITP(3-) + Uridine → H+ + IDP(3-) + UMP  (cytosol)
   Genes: HMPREF9529_RS06395
   KEGG R00970; MetaNetX MNXR105164

17. uridine kinase (UTP:Uridine), EC 2.7.1.48
   Uridine + UTP → H+ + UDP + UMP  (cytosol)
   Genes: HMPREF9529_RS06395
   MetaNetX MNXR73712

18. uridine kinase (dCTP:Uridine), EC 2.7.1.48
   dCTP + Uridine → dCDP + H+ + UMP  (cytosol)
   Genes: HMPREF9529_RS06395
   MetaNetX MNXR73895

19. uridine kinase (dUTP:Uridine), EC 2.7.1.48
   dUTP + Uridine → dUDP + H+ + UMP  (cytosol)
   Genes: HMPREF9529_RS06395
   MetaNetX MNXR73896

20. uridine kinase (dATP:Uridine), EC 2.7.1.48
   dATP + Uridine → dADP + H+ + UMP  (cytosol)
   Genes: HMPREF9529_RS06395
   MetaNetX MNXR59266

21. uridine kinase (dGTP:Uridine), EC 2.7.1.48
   dGTP + Uridine → dGDP + H+ + UMP  (cytosol)
   Genes: HMPREF9529_RS06395
   MetaNetX MNXR73814

22. uridine kinase (dTTP:Uridine), EC 2.7.1.48
   dTTP + Uridine → dTDP + H+ + UMP  (cytosol)
   Genes: HMPREF9529_RS06395
   MetaNetX MNXR73845

23. yUMP synthetase, EC 4.2.1.70
   alpha-D-Ribose 5-phosphate + uracil ⇌ H2O + Pseudouridine 5-phosphate  (cytosol)
   Genes: (HMPREF9529_RS05350 and HMPREF9529_RS09675) or (HMPREF9529_RS06980 and unknown genes and HMPREF9529_RS04985 and unknown gene and HMPREF9529_RS07910)
   MetaNetX MNXR70083

Subsystem: Pyrimidine synthesis